Path2Models BMID000000140291: Benzoxazinoid biosynthesis
Organism: Bacillus cereus (strain ATCC 14579 / DSM 31)
1 reaction and 3 genes.
The model assigns no subsystems; reactions are grouped by the KEGG pathway of their KEGG reaction, so a group may be only a fragment of its pathway. Arrows are two-way because the pipeline did not curate directions.

1. (1S,2R)-1-C-(indol-3-yl)glycerol 3-phosphate D-glyceraldehyde-3-phosphate-lyase (MNXR5141_i), EC 4.1.2.8, 4.2.1.20
   indole + D-glyceraldehyde 3-phosphate ⇌ (1S,2R)-1-C-(indol-3-yl)glycerol 3-phosphate(2-)  (intracellular)
   Genes: BC1238 or MetaCyc_GJEU_1237_MONOMER or MetaCyc_GJEU_1238_MONOMER